De Novo Triacylglycerol Biosynthesis TG(a-25:0/22:0/20:0) (PW148587)

Organism: Mus musculus
Category: Metabolic
Propagated by homology from PW039967

Description
A triglyceride (TG, triacylglycerol, TAG, or triacylglyceride) is an ester derived from glycerol and three fatty acids. Triglycerides are the main constituents of body fat in humans and other animals, as well as vegetable fat. They are also present in the blood to enable the bidirectional transference of adipose fat and blood glucose from the liver, and are a major component of human skin oils. (Wikipedia) De novo biosynthesis of triglycerides is also known as the phosphatidic acid pathway, and it is mainly associated with the liver and adipose tissue. All membrane-localized enzymes are coloured dark green in the image. First, dihydroxyacetone phosphate (or glycerone phosphate) from glycolysis is used by the cytosolic enzyme glycerol-3-phosphate dehydrogenase [NAD(+)] to synthesize sn-glycerol 3-phosphate. Second, the mitochondrial outer membrane enzyme glycerol-3-phosphate acyltransferase esterifies an acyl-group to the sn-1 position of sn-glycerol 3-phosphate to form 1-acyl-sn-glycerol 3-phosphate (lysophosphatidic acid or LPA). The next three steps are localized to the endoplasmic reticulum membrane. The enzyme 1-acyl-sn-glycerol-3-phosphate acyltransferase converts LPA into phosphatidic acid (1,2-diacyl-sn-glycerol 3-phosphate) by esterifying an acyl-group to the sn-2 position of the glycerol backbone. Next, magnesium-dependent phosphatidate phosphatase catalyzes the conversion of phosphatidic acid into diacylglycerol. Last, the enzyme diacylglycerol O-acyltransferase synthesizes triacylglycerol from diacylglycerol and a fatty acyl-CoA.

Proteins
Glycerol-3-phosphate dehydrogenase [NAD(+)], cytoplasmic (Gpd1, P13707)

Metabolites
Anteisopentacosanoyl-CoA; Coenzyme A; DG(a-25:0/22:0/0:0); Dihydroxyacetone phosphate; Docosanoyl-CoA; Eicosanoyl-CoA; Glycerol 3-phosphate; Hydrogen Ion; LysoPA(a-25:0/0:0); NAD; NADH; PA(a-25:0/22:0); Phosphate; TG(a-25:0/22:0/20:0); Water

Reactions among these elements
1. Dihydroxyacetone phosphate + NADH => Glycerol 3-phosphate + NAD; catalysed by Glycerol-3-phosphate dehydrogenase [NAD(+)], cytoplasmic (Gpd1)
2. Anteisopentacosanoyl-CoA + Glycerol 3-phosphate => Coenzyme A + LysoPA(a-25:0/0:0); catalysed by Glycerol-3-phosphate acyltransferase (Gpam)
3. LysoPA(a-25:0/0:0) + Docosanoyl-CoA => Coenzyme A + PA(a-25:0/22:0); catalysed by 1-Acyl-sn-glycerol-3-phosphate acyltransferase
4. PA(a-25:0/22:0) + Water => DG(a-25:0/22:0/0:0) + Phosphate; catalysed by Phosphatidate phosphatase
5. DG(a-25:0/22:0/0:0) + Eicosanoyl-CoA => TG(a-25:0/22:0/20:0) + Coenzyme A; catalysed by Diacylglycerol O-acyltransferase